One subsystem of Gut microbiome atlas model msp_0349, a genome-scale metabolic model of Bacteroides sp. An19 & An51A & An269 & An279 & CAG:702 (metagenomic species pangenome msp_0349): 9 reactions.
The model file names no subsystems; reactions are grouped by the subsystem or pathway that their identifiers have in BiGG, VMH, KEGG or MetaCyc, so a group may be only a fragment of its pathway.

1. UDP-N-acetylmuramoyl-L-alanyl-D-glutamyl-L-lysine:alanyl-D-alanine, EC 6.3.2.10
   ATP + Ala-Ala + UDP-N-acetylmuramoyl-L-alanyl-D-glutamyl-L-lysine -> ADP + Phosphate + H+ + UDP-N-acetylmuramoyl-L-alanyl-D-glutamyl-L-lysyl-D-alanyl-D-alanine  (cytosol)

2. UDP-N-acetylmuramoyl-L-alanyl-D-glutamyl-L-lysine:alanyl-D-alanine, EC 6.3.2.10
   ATP + Ala-Ala + UDP-N-acetylmuramoyl-L-alanyl-gamma-D-glutamyl-L-lysine -> ADP + Phosphate + H+ + UDPMurAc(oyl-L-Ala-D-gamma-Glu-L-Lys-D-Ala-D-Ala)  (cytosol)

3. UDPMurAc(oyl-L-Ala-D-gamma-Glu-L-Lys-D-Ala-D-Ala):undecaprenyl-, EC 2.7.8.13
   Undecaprenylphosphate + UDPMurAc(oyl-L-Ala-D-gamma-Glu-L-Lys-D-Ala-D-Ala) <-> UMP + MurAc(oyl-L-Ala-D-gamma-Glu-L-Lys-D-Ala-D-Ala)-diphospho- undecaprenol  (cytosol)

4. UDPMurAc(oyl-L-Ala-D-gamma-Glu-L-Lys-D-Ala-D-Ala):undecaprenyl-, EC 2.7.8.13
   Undecaprenylphosphate + UDP-N-acetylmuramoyl-L-alanyl-D-glutamyl-6-carboxy-L-lysyl-D-alanyl- D-alanine <-> UMP + Undecaprenyl-diphospho-N-acetylmuramoyl-L-alanyl-D-glutamyl-meso-2-6-diaminopimeloyl-D-alanyl-D-alanine  (cytosol)

5. UDP-N-acetylglucosamine-N-acetylmuramyl-(pentapeptide)pyrophosphoryl-undecaprenol N-acetylglucosamine transferase, EC 2.4.1.227
   UDP-N-acetylglucosamine + Undecaprenyl-diphospho-N-acetylmuramoyl-L-alanyl-D-glutamyl-meso-2-6-diaminopimeloyl-D-alanyl-D-alanine <-> UDP + Undecaprenyl-diphospho-N-acetylmuramoyl--N-acetylglucosamine-L-ala-D-glu-meso-2-6-diaminopimeloyl-D-ala-D-ala  (cytosol)

6. UDP-N-acetylglucosamine-N-acetylmuramyl-(pentapeptide)pyrophosphoryl-undecaprenol N-acetylglucosamine transferase, EC 2.4.1.227
   UDP-N-acetylglucosamine + MurAc(oyl-L-Ala-D-gamma-Glu-L-Lys-D-Ala-D-Ala)-diphospho- undecaprenol <-> UDP + Undecaprenyl-diphospho-N-acetylmuramoyl-(N-acetylglucosamine)-L-alanyl-gamma-D-glutamyl-L-lysyl-D-alanyl-D-alanine  (cytosol)

7. Undecaprenyl-diphospho-N-acetylmuramoyl-(N-acetylglucosamine)-, EC 6.3.1.2
   ATP + NH3 + Undecaprenyl-diphospho-N-acetylmuramoyl-(N-acetylglucosamine)-L-alanyl-gamma-D-glutamyl-L-lysyl-D-alanyl-D-alanine -> ADP + Phosphate + H+ + Undecaprenyl-diphospho-N-acetylmuramoyl-(N-acetylglucosamine)-L-alanyl-D-isoglutaminyl-L-lysyl-D-alanyl-D-alanine  (cytosol)

8. ATP:undecaprenol phosphotransferase, EC 2.7.1.66
   ATP + Undecaprenol -> ADP + Undecaprenylphosphate  (cytosol)

9. Undecaprenyl-diphosphate phosphohydrolase, EC 3.6.1.27
   H2O + Bactoprenyl diphosphate -> Phosphate + H+ + Undecaprenylphosphate  (cytosol)

Subsystem: Peptidoglycan biosynthesis